PWY-8440 in an organism or community that the file does not name
Subsystem of AC (cumbof/muODE), a genome-scale metabolic model of an organism or community that the file does not name. It holds 17 reactions and 16 genes.

1. Adenosine:phosphate alpha-D-ribosyltransferase, EC 2.4.2.1
   Phosphate + Adenosine ⇌ Ribose 1-phosphate + Adenine  (cytosol)
   Genes: CP102254_1_1743
   KEGG R01561; MetaNetX MNXR103343

2. Deoxyadenosine:orthophosphate ribosyltransferase, EC 2.4.2.1
   Phosphate + Deoxyadenosine ⇌ Adenine + deoxyribose-1-phosphate  (cytosol)
   Genes: CP102254_1_1743
   KEGG R02557; MetaNetX MNXR103344

3. Deoxyguanosine:orthophosphate ribosyltransferase, EC 2.4.2.2, 2.4.2.4
   Phosphate + Deoxyguanosine ⇌ Guanine + deoxyribose-1-phosphate  (cytosol)
   Genes: CP102254_1_1743 or CP102254_1_3390
   KEGG R01969; MetaNetX MNXR103346

4. guanosine:phosphate alpha-D-ribosyltransferase, EC 2.4.2.1
   Phosphate + Guanosine ⇌ Ribose 1-phosphate + Guanine  (cytosol)
   Genes: CP102254_1_1743
   KEGG R02147; MetaNetX MNXR103345

5. inosine:phosphate alpha-D-ribosyltransferase, EC 2.4.2.1
   Phosphate + Inosine ⇌ Ribose 1-phosphate + HYXN  (cytosol)
   Genes: CP102254_1_1743
   KEGG R01863; MetaNetX MNXR103347

6. Deoxyinosine:orthophosphate ribosyltransferase, EC 2.4.2.2, 2.4.2.4
   Phosphate + Deoxyinosine ⇌ HYXN + deoxyribose-1-phosphate  (cytosol)
   Genes: CP102254_1_1743 or CP102254_1_3390
   KEGG R02748; MetaNetX MNXR103348

7. deoxyuridine:orthophosphate 2-deoxy-D-ribosyltransferase, EC 2.4.2.2, 2.4.2.4
   Phosphate + Deoxyuridine ⇌ Uracil + deoxyribose-1-phosphate  (cytosol)
   Genes: CP102254_1_1743 or CP102254_1_3390
   KEGG R02484; MetaNetX MNXR97818

8. purine-nucleoside:phosphate ribosyltransferase, EC 2.4.2.1
   Phosphate + Nebularine ⇌ Ribose 1-phosphate + Purine  (cytosol)
   Genes: CP102254_1_1743
   KEGG R08368; MetaNetX MNXR103350

9. 1,2-Ethanediol:NAD+ oxidoreductase, EC 1.1.1.77
   NAD + 1,2-Ethanediol ⇌ H+ + NADH + Glycolaldehyde  (cytosol)
   Genes: CP102254_1_1132 or CP102254_1_1428 or CP102254_1_157 or CP102254_1_2366
   KEGG R01781; MetaNetX MNXR107167

10. Propane-1,2-diol:NAD+ oxidoreductase, EC 1.1.1.77
   NAD + 1,2-Propanediol ⇌ H+ + NADH + L-Lactaldehyde  (cytosol)
   Genes: CP102254_1_1132 or CP102254_1_1428 or CP102254_1_157 or CP102254_1_2366
   KEGG R02257; MetaNetX MNXR107413

11. L-Fuculose-1-phosphate lactaldehyde-lyase, EC 4.1.2.17
   L-Fuculose1-phosphate ⇌ Glycerone-phosphate + L-Lactaldehyde  (cytosol)
   Genes: CP102254_1_1162 or CP102254_1_1659 or CP102254_1_2367 or CP102254_1_2651 or CP102254_1_367 or CP102254_1_440
   KEGG R02262; MetaNetX MNXR99470

12. (S)-Propane-1,2-diol:NAD+ oxidoreductase, EC 1.1.1.77
   NAD + (2S)-propane-1,2-diol ⇌ H+ + NADH + L-Lactaldehyde  (cytosol)
   Genes: CP102254_1_1132 or CP102254_1_1428 or CP102254_1_157 or CP102254_1_2366

13. N-Ribosylnicotinamide:orthophosphate ribosyltransferase, EC 2.4.2.1
   Phosphate + N-Ribosylnicotinamide → H+ + Ribose 1-phosphate + Nicotinamide  (cytosol)
   Genes: CP102254_1_1743
   KEGG R02294; MetaNetX MNXR103048

14. Nicotinate D-ribonucleoside:orthophosphate ribosyltransferase, EC 2.4.2.1
   Phosphate + Nicotinate D-ribonucleoside → H+ + Ribose 1-phosphate + Niacin  (cytosol)
   Genes: CP102254_1_1743
   KEGG R02295; MetaNetX MNXR102011

15. Xanthosine:orthophosphate ribosyltransferase, EC 2.4.2.1
   Phosphate + Xanthosine → Ribose 1-phosphate + XAN  (cytosol)
   Genes: CP102254_1_1743
   KEGG R02297; MetaNetX MNXR103349

16. (R)-Propane-1,2-diol:NAD+ oxidoreductase, EC 1.1.1.77
   NAD + (R)-1,2-Propanediol ⇌ H+ + NADH + D-Lactaldehyde  (cytosol)
   Genes: CP102254_1_1132 or CP102254_1_1428 or CP102254_1_157 or CP102254_1_2366
   KEGG R03080; MetaNetX MNXR95713

17. ribose 1,5-bisphosphate isomerase, EC 5.3.1.29
   Ribose 1,5-bisphosphate ⇌ 2 H+ + D-Ribulose 1,5-bisphosphate  (cytosol)
   Genes: CP102254_1_1280 or CP102254_1_1579 or CP102254_1_1580 or CP102254_1_2971
   KEGG R10555; MetaNetX MNXR103436

Genes: CP102254_1_1743, CP102254_1_1132, CP102254_1_1428, CP102254_1_157, CP102254_1_2366, CP102254_1_3390, CP102254_1_1162, CP102254_1_1659, CP102254_1_2367, CP102254_1_2651, CP102254_1_367, CP102254_1_440, CP102254_1_1280, CP102254_1_1579, CP102254_1_1580, CP102254_1_2971